Generated by homology with MetaCyc database (JunGeng/Microbiota-D3): dTDP-L-daunosamine biosynthesis
Organism: Bacteroides xylanisolvens
3 reactions and 3 genes.

- alpha-D-glucopyranose 1-phosphate + H+ + dTTP -> dTDP-alpha-D-glucose + diphosphate in the system. glucose-1-phosphate thymidylyltransferase;dTDP-glucose pyrophosphorylase (EC 2.7.7.24), encoded by rfbA.
- dTDP-alpha-D-glucose -> dTDP-4-dehydro-6-deoxy-alpha-D-glucopyranose + H2O in the system. dTDP-glucose 4,6-dehydratase;dTDP-D-glucose 4,6-dehydratase;dTDP-glucose-4,6-dehydratase (EC 4.2.1.46), encoded by WP_141409515.1.
- dTDP-4-dehydro-6-deoxy-alpha-D-glucopyranose -> dTDP-4-dehydro-beta-L-rhamnose in the system. dTDP-4-dehydro-6-deoxy-alpha-D-glucose 3,5-epimerase;dTDP-4-dehydrorhamnose 3,5-epimerase;dTDP-4-keto-6-deoxyglucose 3,5-epimerase;dTDP-4-dehydro-6-deoxy-glucose-3,5-epimerase;dTDP-alpha-L-rhamnose synthase (EC 5.1.3.13), encoded by WP_004315343.1.